# Biosynthesis of cofactors - Desulfoglaeba alkanexedens (part 1 of 2)
KEGG pathway dax01240
Organism: Desulfoglaeba alkanexedens (Prokaryotes > Bacteria > Thermodesulfobacteriota > Desulfoglaeba)
Genes are placed on KEGG's reference pathway by orthology. The organism may not use every step.
Class: Pathway map

## Menaquinone biosynthesis, futalosine pathway (module M00930, complete in this genome)
1) Chorismate => 3-[(1-Carboxyvinyl)oxy]benzoate. Chorismate <=> 3-[(1-Carboxyvinyl)oxy]benzoate + H2O (R10666, EC 4.2.1.151). Catalysed by chorismate dehydratase: FDQ92_08510.
2) 3-[(1-Carboxyvinyl)oxy]benzoate => 6-Amino-6-deoxyfutalosine. S-Adenosyl-L-methionine + 3-[(1-Carboxyvinyl)oxy]benzoate + H2O <=> 6-Amino-6-deoxyfutalosine + L-Methionine + HCO3- (R10667, EC 2.5.1.120). Catalysed by aminodeoxyfutalosine synthase: mqnE (FDQ92_08525).
3) 6-Amino-6-deoxyfutalosine => Futalosine. 6-Amino-6-deoxyfutalosine + H2O <=> Futalosine + Ammonia (R10695, EC 3.5.4.40). Catalysed by aminodeoxyfutalosine deaminase: FDQ92_08515.
4) Futalosine => Dehypoxanthine futalosine. Futalosine + H2O <=> Dehypoxanthine futalosine + Hypoxanthine (R08587, EC 3.2.2.26). Catalysed by futalosine hydrolase: FDQ92_05880.
5) Dehypoxanthine futalosine => Cyclic dehypoxanthine futalosine. Dehypoxanthine futalosine + S-Adenosyl-L-methionine <=> Cyclic dehypoxanthine futalosine + 5'-Deoxyadenosine + L-Methionine (R08588, EC 1.21.98.1). Catalysed by cyclic dehypoxanthinyl futalosine synthase: mqnC (FDQ92_08520).
6) Cyclic dehypoxanthine futalosine => 1,4-Dihydroxy-6-naphthoate. Cyclic dehypoxanthine futalosine <=> 1,4-Dihydroxy-6-naphthoate + Glycerone (R08589, EC 4.1.99.29). Catalysed by 5,8-dihydroxy-2-naphthoate synthase: FDQ92_05885.

## Pyrimidine ribonucleotide biosynthesis, UMP => UDP/UTP,CDP/CTP (module M00052, complete in this genome)
1) UMP <=> UDP. ATP + UMP <=> ADP + UDP (R00158, EC 2.7.4.22). Catalysed by uridylate kinase: FDQ92_04050.
2) UDP <=> UTP. ATP + UDP <=> ADP + UTP (R00156, EC 2.7.4.6). Catalysed by nucleoside-diphosphate kinase: FDQ92_11925.
3) UTP => CTP. ATP + UTP + Ammonia <=> ADP + Orthophosphate + CTP (R00571, EC 6.3.4.2). Catalysed by CTP synthase: FDQ92_13395. Alternatively: ATP + UTP + L-Glutamine + H2O <=> ADP + Orthophosphate + CTP + L-Glutamate (R00573, EC 6.3.4.2). Catalysed by CTP synthase: FDQ92_13395.
4) CTP <=> CDP. ATP + CDP <=> ADP + CTP (R00570, EC 2.7.4.6). Catalysed by nucleoside-diphosphate kinase: FDQ92_11925.

## NAD biosynthesis, aspartate => quinolinate => NAD (module M00115, complete in this genome)
1) L-Aspartate => Iminoaspartate. L-Aspartate + Oxygen <=> Iminoaspartate + Hydrogen peroxide (R00481, EC 1.4.3.16). Catalysed by L-aspartate oxidase: nadB (FDQ92_00350).
2) Iminoaspartate => Quinolinate. Quinolinate + 2 H2O + Orthophosphate <=> Iminoaspartate + Glycerone phosphate (R04292, EC 2.5.1.72). Catalysed by quinolinate synthase: nadA (FDQ92_09330).
3) Quinolinate => Nicotinate D-ribonucleotide. Nicotinate D-ribonucleotide + Diphosphate + CO2 <=> Quinolinate + 5-Phospho-alpha-D-ribose 1-diphosphate (R03348, EC 2.4.2.19). Catalysed by nicotinate-nucleotide pyrophosphorylase (carboxylating): nadC (FDQ92_00085), nadC (FDQ92_15020).
4) Nicotinate D-ribonucleotide => Deamino-NAD+. ATP + Nicotinate D-ribonucleotide <=> Diphosphate + Deamino-NAD+ (R03005, EC 2.7.7.18). Catalysed by nicotinate-nucleotide adenylyltransferase: nadD (FDQ92_05390).
5) Deamino-NAD+ => NAD+. ATP + Deamino-NAD+ + L-Glutamine + H2O <=> AMP + Diphosphate + NAD+ + L-Glutamate (R00257, EC 6.3.5.1). Catalysed by NAD+ synthase (glutamine-hydrolysing): FDQ92_10345.

## Pantothenate biosynthesis, valine/L-aspartate => pantothenate (module M00119, complete in this genome)
1) L-Valine <=> 3-Methyl-2-oxobutanoic acid. L-Valine + 2-Oxoglutarate <=> 3-Methyl-2-oxobutanoic acid + L-Glutamate (R01214, EC 2.6.1.42). Catalysed by branched-chain amino acid aminotransferase: FDQ92_09855, FDQ92_12185.
2) 3-Methyl-2-oxobutanoic acid => 2-Dehydropantoate. 5,10-Methylenetetrahydrofolate + 3-Methyl-2-oxobutanoic acid + H2O <=> Tetrahydrofolate + 2-Dehydropantoate (R01226, EC 2.1.2.11). Catalysed by 3-methyl-2-oxobutanoate hydroxymethyltransferase: panB (FDQ92_11750).
3) 2-Dehydropantoate => (R)-Pantoate. (R)-Pantoate + NADP+ <=> 2-Dehydropantoate + NADPH + H+ (R02472, EC 1.1.1.169). Catalysed by 2-dehydropantoate 2-reductase: FDQ92_04330, FDQ92_11755.
4) New starting compound: L-Aspartate => beta-Alanine. L-Aspartate <=> beta-Alanine + CO2 (R00489, EC 4.1.1.11). Catalysed by aspartate 1-decarboxylase: FDQ92_14305.
5) (R)-Pantoate + beta-Alanine => Pantothenate. ATP + (R)-Pantoate + beta-Alanine <=> AMP + Diphosphate + Pantothenate (R02473, EC 6.3.2.1). Catalysed by pantoate--beta-alanine ligase: FDQ92_14300.

## Coenzyme A biosynthesis, pantothenate => CoA (module M00120, complete in this genome)
1) Pantothenate => D-4'-Phosphopantothenate. ATP + Pantothenate <=> ADP + D-4'-Phosphopantothenate (R03018, EC 2.7.1.33). Catalysed by type III pantothenate kinase: FDQ92_12150.
2) D-4'-Phosphopantothenate => (R)-4'-Phosphopantothenoyl-L-cysteine. CTP + D-4'-Phosphopantothenate + L-Cysteine <=> CMP + Diphosphate + (R)-4'-Phosphopantothenoyl-L-cysteine (R04231, EC 6.3.2.5). Catalysed by phosphopantothenoylcysteine decarboxylase / phosphopantothenate---cysteine ligase: coaBC (FDQ92_02750).
3) (R)-4'-Phosphopantothenoyl-L-cysteine => Pantetheine 4'-phosphate. (R)-4'-Phosphopantothenoyl-L-cysteine <=> Pantetheine 4'-phosphate + CO2 (R03269, EC 4.1.1.36). Catalysed by phosphopantothenoylcysteine decarboxylase / phosphopantothenate---cysteine ligase: coaBC.
4) Pantetheine 4'-phosphate => Dephospho-CoA. ATP + Pantetheine 4'-phosphate <=> Diphosphate + Dephospho-CoA (R03035, EC 2.7.7.3). Catalysed by pantetheine-phosphate adenylyltransferase: coaD (FDQ92_02870).
5) Dephospho-CoA => CoA. ATP + Dephospho-CoA <=> ADP + CoA (R00130, EC 2.7.1.24). Catalysed by dephospho-CoA kinase: FDQ92_09635.

## Thiamine biosynthesis, archaea, AIR (+ NAD+) => TMP/TPP (module M00896, complete in this genome)
1) Glycine + NAD+ => ADP-5-ethyl-4-methylthiazole-2-carboxylate. NAD+ + Glycine + Hydrogen sulfide <=> Nicotinamide + ADP-5-ethyl-4-methylthiazole-2-carboxylate + 3 H2O (R12026, EC 2.4.2.59). Catalysed by sulfide-dependent adenosine diphosphate thiazole synthase: FDQ92_03460.
2) ADP-5-ethyl-4-methylthiazole-2-carboxylate => 2-(2-Carboxy-4-methylthiazol-5-yl)ethyl phosphate. Reaction R10711. No gene is listed for this step.
3) New starting compound: Aminoimidazole ribotide => 4-Amino-2-methyl-5-(phosphooxymethyl)pyrimidine. Aminoimidazole ribotide + S-Adenosyl-L-methionine <=> 4-Amino-2-methyl-5-(phosphooxymethyl)pyrimidine + 5'-Deoxyadenosine + L-Methionine + Formate + CO (R03472, EC 4.1.99.17). Catalysed by phosphomethylpyrimidine synthase: thiC (FDQ92_03455).
4) 4-Amino-2-methyl-5-(phosphooxymethyl)pyrimidine => 4-Amino-5-hydroxymethyl-2-methylpyrimidine diphosphate. ATP + 4-Amino-2-methyl-5-(phosphooxymethyl)pyrimidine <=> ADP + 4-Amino-5-hydroxymethyl-2-methylpyrimidine diphosphate (R04509, EC 2.7.4.7). Catalysed by hydroxymethylpyrimidine/phosphomethylpyrimidine kinase: thiD (FDQ92_10285).
5) 4-Amino-5-hydroxymethyl-2-methylpyrimidine diphosphate + 2-(2-Carboxy-4-methylthiazol-5-yl)ethyl phosphate => Thiamin monophosphate. 4-Amino-5-hydroxymethyl-2-methylpyrimidine diphosphate + 2-(2-Carboxy-4-methylthiazol-5-yl)ethyl phosphate <=> Thiamin monophosphate + Diphosphate + CO2 (R10712, EC 2.5.1.3). Catalysed by thiamine-phosphate pyrophosphorylase: thiE (FDQ92_10275).
6) Thiamin monophosphate => Thiamin diphosphate. ATP + Thiamin monophosphate <=> ADP + Thiamin diphosphate (R00617, EC 2.7.4.16). Catalysed by thiamine-monophosphate kinase: thiL (FDQ92_10280).

## Adenine ribonucleotide biosynthesis, IMP => ADP,ATP (module M00049, complete in this genome)
1) IMP => N6-(1,2-Dicarboxyethyl)-AMP. GTP + IMP + L-Aspartate <=> GDP + Orthophosphate + N6-(1,2-Dicarboxyethyl)-AMP (R01135, EC 6.3.4.4). Catalysed by adenylosuccinate synthase: FDQ92_05940.
2) N6-(1,2-Dicarboxyethyl)-AMP => AMP. N6-(1,2-Dicarboxyethyl)-AMP <=> Fumarate + AMP (R01083, EC 4.3.2.2). Catalysed by adenylosuccinate lyase: FDQ92_09610.
3) AMP => ADP. ATP + AMP <=> 2 ADP (R00127, EC 2.7.4.3). Catalysed by adenylate kinase: FDQ92_01765.
4) ADP => ATP. ATP + NDP <=> ADP + Nucleoside triphosphate (R00331, EC 2.7.4.6). Catalysed by nucleoside-diphosphate kinase: FDQ92_11925.

## C1-unit interconversion, eukaryotes (module M00141, complete in this genome)
1) Tetrahydrofolate => 5,10-Methylenetetrahydrofolate. 5,10-Methylenetetrahydrofolate + Glycine + H2O <=> Tetrahydrofolate + L-Serine (R00945, EC 2.1.2.1). Catalysed by glycine hydroxymethyltransferase: FDQ92_10845.
2) 5,10-Methylenetetrahydrofolate <=> 5,10-Methenyltetrahydrofolate. 5,10-Methylenetetrahydrofolate + NADP+ <=> 5,10-Methenyltetrahydrofolate + NADPH (R01220, EC 1.5.1.5). Catalysed by methylenetetrahydrofolate dehydrogenase (NADP+) / methenyltetrahydrofolate cyclohydrolase / formyltetrahydrofolate synthetase: FDQ92_07480; methylenetetrahydrofolate dehydrogenase (NADP+) / methenyltetrahydrofolate cyclohydrolase: FDQ92_07485.
3) 5,10-Methenyltetrahydrofolate <=> 10-Formyltetrahydrofolate. 5,10-Methenyltetrahydrofolate + H2O <=> 10-Formyltetrahydrofolate + H+ (R01655, EC 3.5.4.9). Catalysed by methylenetetrahydrofolate dehydrogenase (NADP+) / methenyltetrahydrofolate cyclohydrolase / formyltetrahydrofolate synthetase: FDQ92_07480; methylenetetrahydrofolate dehydrogenase (NADP+) / methenyltetrahydrofolate cyclohydrolase: FDQ92_07485.
4) 10-Formyltetrahydrofolate => Tetrahydrofolate. Tetrahydrofolate + Formate + ATP <=> ADP + Orthophosphate + 10-Formyltetrahydrofolate (R00943, EC 6.3.4.3). Catalysed by methylenetetrahydrofolate dehydrogenase (NADP+) / methenyltetrahydrofolate cyclohydrolase / formyltetrahydrofolate synthetase: FDQ92_07480.

## Lipoic acid biosynthesis, plants and bacteria, octanoyl-ACP => dihydrolipoyl-E2/H (module M00881, complete in this genome)
1) Octanoyl-[acp] => [Lipoyl-carrier protein E2]-N6-octanoyl-L-lysine. Octanoyl-[acp] + Lipoyl-carrier protein E2 <=> [Lipoyl-carrier protein E2]-N6-octanoyl-L-lysine + Acyl-carrier protein (R12427, EC 2.3.1.181). Catalysed by lipoyl(octanoyl) transferase: lipB (FDQ92_11535).
2) [Lipoyl-carrier protein E2]-N6-octanoyl-L-lysine => Enzyme N6-(dihydrolipoyl)lysine. [Lipoyl-carrier protein E2]-N6-octanoyl-L-lysine + [Fe-S] cluster scaffold protein carrying a [4Fe-4S]2+ cluster + 2 S-Adenosyl-L-methionine + 2 Reduced [2Fe-2S] ferredoxin + 8 H+ <=> Enzyme N6-(dihydrolipoyl)lysine + [Fe-S] cluster scaffold protein + 2 Hydrogen sulfide + 4 Fe2+ + 2 L-Methionine + 2 5'-Deoxyadenosine + 2 Oxidized [2Fe-2S] ferredoxin (R12423, EC 2.8.1.8). Catalysed by lipoyl synthase: lipA (FDQ92_01000).
3) From the substrate of step 1: Octanoyl-[acp] => [Glycine cleavage system H]-N6-octanoyl-L-lysine. Octanoyl-[acp] + Glycine cleavage system H <=> [Glycine cleavage system H]-N6-octanoyl-L-lysine + Acyl-carrier protein (R12428, EC 2.3.1.181). Catalysed by lipoyl(octanoyl) transferase: lipB.
4) [Glycine cleavage system H]-N6-octanoyl-L-lysine => Dihydrolipoylprotein. [Glycine cleavage system H]-N6-octanoyl-L-lysine + [Fe-S] cluster scaffold protein carrying a [4Fe-4S]2+ cluster + 2 S-Adenosyl-L-methionine + 2 Reduced [2Fe-2S] ferredoxin + 8 H+ <=> Dihydrolipoylprotein + [Fe-S] cluster scaffold protein + 2 Hydrogen sulfide + 4 Fe2+ + 2 L-Methionine + 2 5'-Deoxyadenosine + 2 Oxidized [2Fe-2S] ferredoxin (R12424, EC 2.8.1.8). Catalysed by lipoyl synthase: lipA.

## Heme biosynthesis, archaea, siroheme => heme (module M00847, complete in this genome)
1) Siroheme => 12,18-Didecarboxysiroheme. Siroheme <=> 12,18-Didecarboxysiroheme + 2 CO2 (R12000, EC 4.1.1.111). Catalysed by siroheme decarboxylase: FDQ92_05085.
2) 12,18-Didecarboxysiroheme <=> Fe-coproporphyrin III (R12001). Catalysed by Fe-coproporphyrin III synthase: ahbC (FDQ92_08370).
3) Fe-coproporphyrin III => Heme. Fe-coproporphyrin III + 2 S-Adenosyl-L-methionine <=> Heme + 2 CO2 + 2 5'-Deoxyadenosine + 2 L-Methionine (R12002, EC 1.3.98.6). Catalysed by AdoMet-dependent heme synthase: ahbD (FDQ92_08380).

## Cobalamin biosynthesis, anaerobic, uroporphyrinogen III => sirohydrochlorin => cobyrinate a,c-diamide (module M00924, partly present)
1) Uroporphyrinogen III => Precorrin 2. 2 S-Adenosyl-L-methionine + Uroporphyrinogen III <=> 2 S-Adenosyl-L-homocysteine + Precorrin 2 (R03194, EC 2.1.1.107). Catalysed by uroporphyrinogen III methyltransferase / synthase: cobA (FDQ92_10325).
2) Precorrin 2 => Sirohydrochlorin. Precorrin 2 + NAD+ <=> Sirohydrochlorin + NADH + H+ (R03947, EC 1.3.1.76). Catalysed by precorrin-2 dehydrogenase: FDQ92_09380.
3) Sirohydrochlorin => Cobalt-sirohydrochlorin. Sirohydrochlorin + Cobalt ion <=> Cobalt-sirohydrochlorin + 2 H+ (R05807, EC 4.99.1.3). Catalysed by sirohydrochlorin cobaltochelatase: FDQ92_01445.
4) Cobalt-sirohydrochlorin => Cobalt-factor III. Cobalt-sirohydrochlorin + S-Adenosyl-L-methionine <=> Cobalt-factor III + S-Adenosyl-L-homocysteine (R05808, EC 2.1.1.151). Catalysed by precorrin-2/cobalt-factor-2 C20-methyltransferase: cobI (FDQ92_03425).
5) Cobalt-factor III => Cobalt-precorrin 4. S-Adenosyl-L-methionine + Cobalt-factor III + Reduced acceptor <=> S-Adenosyl-L-homocysteine + Cobalt-precorrin 4 + Acceptor (R11580, EC 2.1.1.272). Catalysed by precorrin-3B C17-methyltransferase / cobalt-factor III methyltransferase: FDQ92_11370.
6) Cobalt-precorrin 4 => Cobalt-precorrin 5A. Cobalt-precorrin 4 + S-Adenosyl-L-methionine <=> Cobalt-precorrin 5A + S-Adenosyl-L-homocysteine (R05810, EC 2.1.1.271). Catalysed by precorrin-4/cobalt-precorrin-4 C11-methyltransferase: FDQ92_10645, cobM (FDQ92_11360).
7) Cobalt-precorrin 5A => Cobalt-precorrin 5B. Cobalt-precorrin 5A + H2O <=> Cobalt-precorrin 5B + Acetaldehyde (R07772, EC 3.7.1.12). Catalysed by cobalt-precorrin 5A hydrolase: FDQ92_11365.
8) Cobalt-precorrin 5B => Cobalt-precorrin 6. Cobalt-precorrin 5B + S-Adenosyl-L-methionine <=> Cobalt-precorrin 6 + S-Adenosyl-L-homocysteine (R07773, EC 2.1.1.195). Catalysed by cobalt-precorrin-5B (C1)-methyltransferase: FDQ92_11350.
9) Cobalt-precorrin 6 => Cobalt-dihydro-precorrin 6. Reaction R05812. No gene is listed for this step.
10) Cobalt-dihydro-precorrin 6 => Cobalt-precorrin 7. Cobalt-dihydro-precorrin 6 + S-Adenosyl-L-methionine <=> Cobalt-precorrin 7 + S-Adenosyl-L-homocysteine + CO2 (R07774, EC 2.1.1.196). Catalysed by precorrin-6B C5,15-methyltransferase / cobalt-precorrin-6B C5,C15-methyltransferase: cbiE (FDQ92_11355).
11) Cobalt-precorrin 7 => Cobalt-precorrin 8. Cobalt-precorrin 7 + S-Adenosyl-L-methionine <=> Cobalt-precorrin 8 + S-Adenosyl-L-homocysteine (R07775, EC 2.1.1.289). Catalysed by precorrin-6B C5,15-methyltransferase / cobalt-precorrin-6B C5,C15-methyltransferase: cbiE.
12) Cobalt-precorrin 8 <=> Cobyrinate (R05814, EC 5.4.99.60). Catalysed by precorrin-8X/cobalt-precorrin-8 methylmutase: FDQ92_03420.
13) Cobyrinate => Cob(II)yrinate a,c diamide. Cobyrinate + 2 L-Glutamine + 2 ATP + 2 H2O <=> Cob(II)yrinate a,c diamide + 2 L-Glutamate + 2 ADP + 2 Orthophosphate (R05815, EC 6.3.5.11). Catalysed by cobyrinic acid a,c-diamide synthase: FDQ92_05045, FDQ92_06550.

## Cobalamin biosynthesis, cobyrinate a,c-diamide => cobalamin (module M00122, partly present)
1) Cob(II)yrinate a,c diamide => Adenosyl cobyrinate a,c diamide. 2 ATP + 2 Cob(II)yrinate a,c diamide + [Reduced NADPH---hemoprotein reductase] <=> 2 Triphosphate + 2 Adenosyl cobyrinate a,c diamide + [Oxidized NADPH---hemoprotein reductase] (R12184, EC 2.5.1.17). Catalysed by cob(I)alamin adenosyltransferase: FDQ92_07590; cob(I)alamin adenosyltransferase: cobO (FDQ92_00845).
2) Adenosyl cobyrinate a,c diamide => Adenosyl cobyrinate hexaamide. Adenosyl cobyrinate a,c diamide + 4 L-Glutamine + 4 ATP + 4 H2O <=> Adenosyl cobyrinate hexaamide + 4 L-Glutamate + 4 Orthophosphate + 4 ADP (R05225, EC 6.3.5.10). Catalysed by adenosylcobyric acid synthase: FDQ92_06555.
3) Adenosyl cobyrinate hexaamide => Adenosyl cobinamide. ATP + Adenosyl cobyrinate hexaamide + (R)-1-Aminopropan-2-ol <=> ADP + Orthophosphate + Adenosyl cobinamide (R07302, EC 6.3.1.10). Catalysed by adenosylcobinamide-phosphate synthase: cobD (FDQ92_06560).
4) Adenosyl cobinamide => Adenosyl cobinamide phosphate. Adenosyl cobinamide + ATP <=> Adenosyl cobinamide phosphate + ADP (R05221, EC 2.7.1.156). Catalysed by adenosylcobinamide kinase / adenosylcobinamide-phosphate guanylyltransferase: cobU (FDQ92_06415). Alternatively: Adenosyl cobinamide + GTP <=> Adenosyl cobinamide phosphate + GDP (R06558, EC 2.7.1.156). Catalysed by adenosylcobinamide kinase / adenosylcobinamide-phosphate guanylyltransferase: cobU.
* Alternative to steps 3-4: Adenosyl cobyrinate hexaamide => Adenosyl cobinamide phosphate. Adenosyl cobyrinate hexaamide + D-1-Aminopropan-2-ol O-phosphate + ATP <=> Adenosyl cobinamide phosphate + ADP + Orthophosphate (R06529, EC 6.3.1.10). Catalysed by adenosylcobinamide-phosphate synthase: cobD.
5) Adenosyl cobinamide phosphate => Adenosine-GDP-cobinamide. Adenosyl cobinamide phosphate + GTP <=> Adenosine-GDP-cobinamide + Diphosphate (R05222, EC 2.7.7.62). Catalysed by adenosylcobinamide kinase / adenosylcobinamide-phosphate guanylyltransferase: cobU.
6) New starting compound: Dimethylbenzimidazole => N1-(5-Phospho-alpha-D-ribosyl)-5,6-dimethylbenzimidazole. Nicotinate D-ribonucleotide + Dimethylbenzimidazole <=> Nicotinate + N1-(5-Phospho-alpha-D-ribosyl)-5,6-dimethylbenzimidazole + H+ (R04148, EC 2.4.2.21). Catalysed by nicotinate-nucleotide--dimethylbenzimidazole phosphoribosyltransferase: cobT (FDQ92_05020).
7) N1-(5-Phospho-alpha-D-ribosyl)-5,6-dimethylbenzimidazole => alpha-Ribazole. Reaction R04594. No gene is listed for this step.
8) Adenosine-GDP-cobinamide + alpha-Ribazole => Cobamide coenzyme. Cobamide coenzyme + GMP <=> Adenosine-GDP-cobinamide + alpha-Ribazole (R05223, EC 2.7.8.26). Catalysed by adenosylcobinamide-GDP ribazoletransferase: cobS (FDQ92_06420).

## Riboflavin biosynthesis, plants and bacteria, GTP => riboflavin/FMN/FAD (module M00125, partly present)
1) GTP => 2,5-Diamino-6-(5-phospho-D-ribosylamino)pyrimidin-4(3H)-one. GTP + 4 H2O <=> Formate + 2,5-Diamino-6-(5-phospho-D-ribosylamino)pyrimidin-4(3H)-one + 2 Orthophosphate (R00425, EC 3.5.4.25). Catalysed by 3,4-dihydroxy 2-butanone 4-phosphate synthase / GTP cyclohydrolase II: FDQ92_10830.
2) 2,5-Diamino-6-(5-phospho-D-ribosylamino)pyrimidin-4(3H)-one => 5-Amino-6-(5'-phosphoribosylamino)uracil. 2,5-Diamino-6-(5-phospho-D-ribosylamino)pyrimidin-4(3H)-one + H2O <=> 5-Amino-6-(5'-phosphoribosylamino)uracil + Ammonia (R03459, EC 3.5.4.26). Catalysed by diaminohydroxyphosphoribosylaminopyrimidine deaminase / 5-amino-6-(5-phosphoribosylamino)uracil reductase: ribD (FDQ92_10840).
3) 5-Amino-6-(5'-phosphoribosylamino)uracil => 5-Amino-6-(5'-phospho-D-ribitylamino)uracil. 5-Amino-6-(5'-phospho-D-ribitylamino)uracil + NADP+ <=> 5-Amino-6-(5'-phosphoribosylamino)uracil + NADPH + H+ (R03458, EC 1.1.1.193). Catalysed by diaminohydroxyphosphoribosylaminopyrimidine deaminase / 5-amino-6-(5-phosphoribosylamino)uracil reductase: ribD.
4) 5-Amino-6-(5'-phospho-D-ribitylamino)uracil => 5-Amino-6-(1-D-ribitylamino)uracil. Reaction R07280. No gene is listed for this step.
5) New starting compound: D-Ribulose 5-phosphate => L-3,4-Dihydroxybutan-2-one 4-phosphate. D-Ribulose 5-phosphate <=> L-3,4-Dihydroxybutan-2-one 4-phosphate + Formate (R07281, EC 4.1.99.12). Catalysed by 3,4-dihydroxy 2-butanone 4-phosphate synthase / GTP cyclohydrolase II: FDQ92_10830.
6) 5-Amino-6-(1-D-ribitylamino)uracil + L-3,4-Dihydroxybutan-2-one 4-phosphate => 6,7-Dimethyl-8-(D-ribityl)lumazine. 5-Amino-6-(1-D-ribitylamino)uracil + L-3,4-Dihydroxybutan-2-one 4-phosphate <=> 6,7-Dimethyl-8-(D-ribityl)lumazine + 2 H2O + Orthophosphate (R04457, EC 2.5.1.78). Catalysed by 6,7-dimethyl-8-ribityllumazine synthase: FDQ92_10825.
7) 6,7-Dimethyl-8-(D-ribityl)lumazine => Riboflavin. 2 6,7-Dimethyl-8-(D-ribityl)lumazine <=> Riboflavin + 5-Amino-6-(1-D-ribitylamino)uracil (R00066, EC 2.5.1.9). Catalysed by riboflavin synthase: FDQ92_10835.
8) Riboflavin => FMN. ATP + Riboflavin <=> ADP + FMN (R00549, EC 2.7.1.26). Catalysed by riboflavin kinase / FMN adenylyltransferase: FDQ92_12410.
